acetaldehyde biosynthesis I in Hyphomicrobium nitrativorans
Subsystem of Hyphomicrobium-nitrativorans (paromita98/RECONSTRUCTION-OF-GENOME-SCALE-METABOLIC-MODEL), a genome-scale metabolic model of Hyphomicrobium nitrativorans. It holds 17 reactions and 1 gene.

- NAD + Ethanol ⇌ H+ + NADH + Acetaldehyde in the cytosol. Ethanol:NAD+ oxidoreductase (EC 1.1.1.1), no gene assigned.
- NAD + Glycerol ⇌ H+ + NADH + D-Glyceraldehyde in the cytosol. Glycerol:NAD+ oxidoreductase (EC 1.1.1.1), no gene assigned.
- NAD + Retinol ⇌ H+ + NADH + Retinal in the cytosol. Retinol:NAD+ oxidoreductase (EC 1.1.1.105), encoded by NC_022997_1_3631641_3630841.
- H+ + NADH + Propanal ⇌ NAD + Optal in the cytosol. Propane-1,3-diol:NAD+ 1-oxidoreductase (EC 1.1.1.1), no gene assigned.
- NAD + 2-phenylethanol ⇌ H+ + NADH + alpha-Tolualdehyde in the cytosol. Phenylethylalcohol:NAD+ oxidoreductase (EC 1.1.1.1), no gene assigned.
- NAD + Tyrosol ⇌ H+ + NADH + 4-Hydroxyphenylacetaldehyde in the cytosol. 4-Hydroxyphenylethanol:NAD+ oxidoreductase (EC 1.1.1.1), no gene assigned.
- NAD + 5beta-Cholestane-3alpha,7alpha,26-triol ⇌ H+ + NADH + 3alpha,7alpha-Dihydroxy-5beta-cholestan-26-al in the cytosol. rxn03282 (EC 1.1.1.1), no gene assigned.
- NAD + 3,4-Dihydroxyphenylethyleneglycol ⇌ H+ + NADH + 3,4-Dihydroxymandelaldehyde in the cytosol. 3,4-Dihydroxyphenylethyleneglycol:NAD+ oxidoreductase (EC 1.1.1.1), no gene assigned.
- NAD + Isoamyl alcohol ⇌ H+ + NADH + 3-Methylbutanal in the cytosol. 3-Methylbutanol:NAD(P) oxidoreductase (EC 1.1.1.1), no gene assigned.
- NAD + 1-Naphthalenemethanol ⇌ H+ + NADH + 1-Naphthaldehyde in the cytosol. 1-hydroxymethylnaphthalene:NAD+ oxidoreductase (EC 1.1.1.1), no gene assigned.
- NAD + (2-Naphthyl)methanol ⇌ H+ + NADH + 2-Naphthaldehyde in the cytosol. (2-naphthyl)methanol:NAD+ oxidoreductase (EC 1.1.1.1), no gene assigned.
- H+ + NADH + Chloral hydrate → H2O + NAD + Trichloroethanol in the cytosol. Trichloroethanol:NAD+ oxidoreductase (EC 1.1.1.1), no gene assigned.
- H+ + NADH + Aldophosphamide ⇌ NAD + Alcophosphamide in the cytosol. alcophosphamide:NAD+ oxidoreductase (EC 1.1.1.1), no gene assigned.
- NAD + 2-Phenyl-1,3-propanediol monocarbamate ⇌ H+ + NADH + 3-Carbamoyl-2-phenylpropionaldehyde in the cytosol. 2-phenyl-1,3-propanediol monocarbamate:NAD+ oxidoreductase (EC 1.1.1.1), no gene assigned.
- NAD + 4-Hydroxy-5-phenyltetrahydro-1,3-oxazin-2-one ⇌ H+ + NADH + 5-Phenyl-1,3-oxazinane-2,4-dione in the cytosol. 4-hydroxy-5-phenyltetrahydro-1,3-oxazin-2-one:NAD+ oxidoreductase (EC 1.1.1.1), no gene assigned.
- NAD + trans-3-Chloro-2-propene-1-ol ⇌ H+ + NADH + 3-Chloroallyl aldehyde in the cytosol. trans-3-Chloro-2-propene-1-ol:NAD+ oxidoreductase (EC 1.1.1.1), no gene assigned.
- NAD + cis-3-Chloro-2-propene-1-ol ⇌ H+ + NADH + cis-3-Chloroallyl aldehyde in the cytosol. cis-3-Chloro-2-propene-1-ol:NAD+ oxidoreductase (EC 1.1.1.1), no gene assigned.